One subsystem of Gut microbiome atlas model msp_0337, a genome-scale metabolic model of [Eubacterium] sp. 38 16 & CAG:146 (metagenomic species pangenome msp_0337): 7 reactions.
The model file names no subsystems; reactions are grouped by the subsystem or pathway that their identifiers have in BiGG, VMH, KEGG or MetaCyc, so a group may be only a fragment of its pathway.

- ATP + D-Glucose => ADP + D-glucose-6-phosphate in the cytosol. ATP:D-glucose 6-phosphotransferase (EC 2.7.1.1, 2.7.1.2), no gene assigned.
- NADH + H+ + 2-Inosose => NAD + L-Inositol in the cytosol. myo-Inositol:NAD+ 2-oxidoreductase (EC 1.1.1.18), no gene assigned.
- H2O + Inositol 3-phosphate => Phosphate + H+ + L-Inositol in the cytosol. 1D-myo-Inositol 3-phosphate phosphahydrolase (EC 3.1.3.25), no gene assigned.
- Glucose-1-phosphate + TTP <=> PPi + dTDPglucose in the cytosol. dTTP:alpha-D-glucose-1-phosphate thymidylyltransferase (EC 2.7.7.24, 2.7.7.33), no gene assigned.
- dTDPglucose => H2O + dTDP-4-oxo-6-deoxy-D-glucose in the cytosol. dTDPglucose 4,6-hydro-lyase (EC 4.2.1.46), no gene assigned.
- dTDP-4-oxo-6-deoxy-D-glucose <=> dTDP-4-oxo-L-rhamnose in the cytosol. dTDP-4-dehydro-6-deoxy-D-glucose 3,5-epimerase (EC 5.1.3.13), no gene assigned.
- NADPH + H+ + dTDP-4-oxo-L-rhamnose => NADP + dTDP-rhamnose in the cytosol. dTDP-6-deoxy-L-mannose:NADP+ 4-oxidoreductase (EC 1.1.1.133), no gene assigned.

Subsystem: Streptomycin biosynthesis